C5-Branched dibasic acid metabolism in Escherichia coli APEC O78
Subsystem of Path2Models BMID000000142814, a genome-scale metabolic model of Escherichia coli APEC O78. It holds 5 reactions and 11 genes.
The model assigns no subsystems; reactions are grouped by the KEGG pathway of their KEGG reaction, so a group may be only a fragment of its pathway. Arrows are two-way because the pipeline did not curate directions.

- H2O + citraconate(2-) ⇌ D-erythro-3-methylmalate(2-) in the intracellular. R03898 (EC 4.2.1.35), encoded by APECO78_03810 or APECO78_03815.
- NADH(2-) + CO(2) + 2-oxobutanoate ⇌ D-erythro-3-methylmalate(2-) + NAD(+) in the intracellular. (2R,3S)-3-methylmalate:NAD+ oxidoreductase (EC 1.1.1.85, 1.1.1.n5), encoded by APECO78_03820.
- H2O + citraconate(2-) ⇌ D-citramalate(2-) in the intracellular. (R)-2-Methylmalate hydro-lyase (EC 4.2.1.35), encoded by APECO78_03810 or APECO78_03815.
- H(+) + 2 pyruvate ⇌ CO(2) + 2-acetyllactate in the intracellular. pyruvate:pyruvate acetaldehydetransferase (decarboxylating) (EC 2.2.1.6, 4.1.3.18), encoded by APECO78_03840 or APECO78_03845 or APECO78_22205 or APECO78_22210 or APECO78_22685 or APECO78_22690.
- CoA + itaconate(2-) + ATP ⇌ itaconyl-CoA(5-) + ADP + phosphate in the intracellular. Itaconate:CoA ligase (ADP-forming) (EC 6.2.1.5), encoded by APECO78_07165 or APECO78_07170.

Genes: APECO78_03810, APECO78_03815, APECO78_03820, APECO78_03840, APECO78_03845, APECO78_22205, APECO78_22210, APECO78_22685, APECO78_22690, APECO78_07165, APECO78_07170